One subsystem of Lactobacillus taiwanensis strain 114f (Tjmoutinho/Lactobacillus), a genome-scale metabolic model of Lactobacillus taiwanensis: 6 reactions and 2 genes.
The model file names no subsystems; reactions are grouped by the subsystem or pathway that their identifiers have in BiGG, VMH, KEGG or MetaCyc, so a group may be only a fragment of its pathway.

- H2O + Taurochenodeoxycholate ⇌ Taurine + Chenodiol in the cytosol. chenodeoxycholoyltaurine amidohydrolase (EC 3.5.1.24, 3.5.1.74), encoded by 508451_._12_._peg_._129.
- H2O + Taurocholate ⇌ Taurine + Cholate in the cytosol. Taurocholate amidohydrolase (EC 3.5.1.24), encoded by 508451_._12_._peg_._129.
- H2O + Glycocholate ⇌ Glycine + Cholate in the cytosol. Glycocholate amidohydrolase (EC 3.5.1.24), encoded by 508451_._12_._peg_._129.
- H2O + Glycochenodeoxycholate ⇌ Glycine + Chenodiol in the cytosol. Glycochenodeoxycholate amidohydrolase (EC 3.5.1.24), encoded by 508451_._12_._peg_._129.
- Propionyl-CoA + Choloyl-CoA ⇌ CoA + 3alpha,7alpha,12alpha-Trihydroxy-5beta-24-oxocholestanoyl-CoA in the cytosol. 3alpha,7alpha,12alpha-trihydroxy-5beta-cholanoyl-CoA:propanoyl-CoA C-acyltransferase (EC 2.3.1.176), encoded by 508451_._12_._peg_._362.
- Propionyl-CoA + Chenodeoxycholoyl-CoA ⇌ CoA + 3alpha,7alpha-Dihydroxy-5beta-24-oxocholestanoyl-CoA in the cytosol. Propanoyl-CoA:acetyl-CoA C-acyltransferase (EC 2.3.1.176), encoded by 508451_._12_._peg_._362.

Genes: 508451_._12_._peg_._129, 508451_._12_._peg_._362

Subsystem: Primary bile acid biosynthesis